Murein Recycling in an organism or community that the file does not name
Subsystem of C3R12 (sirno/niche_expansion_data), a genome-scale metabolic model of an organism or community that the file does not name. It holds 31 reactions and 25 genes.
The model file names no subsystems; reactions are grouped by the subsystem or pathway that their identifiers have in BiGG, VMH, KEGG or MetaCyc, so a group may be only a fragment of its pathway.

- L-alanine-D-glutamate <-> L-alanine-L-glutamate in the cytosol. L-alanyl-gamma-glutamate epimerase (EC 5.1.1.20), no gene assigned.
- L-alanine-L-glutamate + H2O -> L-Alanine + L-Glutamate in the cytosol. L-alanyl-gamma-L-glutamate peptidase (EC 3.4.13.18), encoded by SEED_fig_6666666_304729_peg_391.
- H2O + Two disacharide linked murein units, tripeptide crosslinked tetrapeptide (A2pm->D-ala) (middle of chain) -> Two linked disacharide tetrapeptide and tripeptide murein units (uncrosslinked, middle of chain) in the periplasm. Murein D,D-endopeptidase (murein3px4p) (periplasm), encoded by SEED_fig_6666666_304729_peg_3822.
- Two linked disacharide tetrapeptide and tripeptide murein units (uncrosslinked, middle of chain) -> N-Acetyl-D-glucosamine(anhydrous)N-Acetylmuramyl-tripeptide + N-Acetyl-D-glucosamine(anhydrous)N-Acetylmuramyl-tetrapeptide in the periplasm. Murein lytic transglycosylase (murein4p3p) (periplasm), encoded by SEED_fig_6666666_304729_peg_1080 or SEED_fig_6666666_304729_peg_16 or SEED_fig_6666666_304729_peg_3660 or SEED_fig_6666666_304729_peg_3726 or SEED_fig_6666666_304729_peg_3742 or SEED_fig_6666666_304729_peg_544.
- N-Acetyl-D-glucosamine(anhydrous)N-Acetylmuramyl-tripeptide + H2O -> L-alanine-D-glutamate-meso-2,6-diaminoheptanedioate + N-Acetyl-D-glucosamine(anhydrous)N-Acetylmuramic acid in the periplasm. N-Acetyl-D-glucosamine(anhydrous)N-Acetylmuramyl-tripeptide amidase (periplasm), encoded by SEED_fig_6666666_304729_peg_1292.
- ATP [cytosol] + H2O [cytosol] + L-alanine-D-glutamate-meso-2,6-diaminoheptanedioate [periplasm] -> L-alanine-D-glutamate-meso-2,6-diaminoheptanedioate [cytosol] + ADP [cytosol] + H+ [cytosol] + Phosphate [cytosol]. Tripeptide (LalaDgluMdap) transport via ABC system (periplasm), encoded by (SEED_fig_6666666_304729_peg_1798 and SEED_fig_6666666_304729_peg_1799 and SEED_fig_6666666_304729_peg_1800 and SEED_fig_6666666_304729_peg_1801) or (SEED_fig_6666666_304729_peg_1797 and SEED_fig_6666666_304729_peg_1798 and SEED_fig_6666666_304729_peg_1799 and SEED_fig_6666666_304729_peg_1800 and SEED_fig_6666666_304729_peg_1801).
- L-alanine-D-glutamate-meso-2,6-diaminoheptanedioate + ATP + UDP-N-acetylmuramate -> ADP + H+ + Phosphate + UDP-N-acetylmuramoyl-L-alanyl-D-gamma-glutamyl-meso-2,6-diaminopimelate in the cytosol. UDP-N-acetylmuramate:L-alanyl-gamma-D-glutamyl-meso-diaminopimelate ligase, encoded by SEED_fig_6666666_304729_peg_3022.
- N-Acetyl-D-glucosamine(anhydrous)N-Acetylmuramic acid [periplasm] + H+ [periplasm] -> N-Acetyl-D-glucosamine(anhydrous)N-Acetylmuramic acid [cytosol] + H+ [cytosol]. GlcNAc-anhMurNAc transport in via proton symport (periplasm), encoded by SEED_fig_6666666_304729_peg_3720.
- N-Acetyl-D-glucosamine(anhydrous)N-Acetylmuramic acid + H2O -> N-Acetyl-D-glucosamine + 1,6-anhydrous-N-Acetylmuramate in the cytosol. N-Acetyl-D-glucosamine(anhydrous)N-Acetylmuramyl beta -1,4-N-acetylglucosaminidase, encoded by SEED_fig_6666666_304729_peg_22.
- N-Acetyl-D-glucosamine + ATP -> N-Acetyl-D-glucosamine 6-phosphate + ADP + H+ in the cytosol. N-acetylglucosamine kinase (EC 2.7.1.59), encoded by SEED_fig_6666666_304729_peg_1954.
- 1,6-anhydrous-N-Acetylmuramate + ATP + H2O -> N-acetylmuramate 6-phosphate + ADP + H+ in the cytosol. 1,6-anhydrous-N-Acetylmuramate kinase, encoded by SEED_fig_6666666_304729_peg_23.
- N-Acetyl-D-glucosamine(anhydrous)N-Acetylmuramyl-tripeptide [periplasm] + H+ [periplasm] -> N-Acetyl-D-glucosamine(anhydrous)N-Acetylmuramyl-tripeptide [cytosol] + H+ [cytosol]. GlcNAc-anhMurNAc tripeptide transport in via proton symport (periplasm), encoded by SEED_fig_6666666_304729_peg_3720.
- N-Acetyl-D-glucosamine(anhydrous)N-Acetylmuramyl-tripeptide + H2O -> L-alanine-D-glutamate-meso-2,6-diaminoheptanedioate + N-Acetyl-D-glucosamine(anhydrous)N-Acetylmuramic acid in the cytosol. N-Acetyl-D-glucosamine(anhydrous)N-Acetylmuramyl-tripeptide amidase, encoded by SEED_fig_6666666_304729_peg_3871.
- N-Acetyl-D-glucosamine(anhydrous)N-Acetylmuramyl-tripeptide + H2O -> N-Acetyl-D-glucosamine + 1,6-anhydrous-N-Acetylmuramyl-tripeptide in the cytosol. N-Acetyl-D-glucosamine(anhydrous)N-Acetylmuramyl-tripeptide beta -1,4-N-acetylglucosaminidase, encoded by SEED_fig_6666666_304729_peg_22.
- 1,6-anhydrous-N-Acetylmuramyl-tripeptide + H2O -> L-alanine-D-glutamate-meso-2,6-diaminoheptanedioate + 1,6-anhydrous-N-Acetylmuramate in the cytosol. Anhydrous-N-Acetylmuramyl-tripeptide amidase, encoded by SEED_fig_6666666_304729_peg_3871.
- N-Acetyl-D-glucosamine(anhydrous)N-Acetylmuramyl-tetrapeptide + H2O -> L-alanine-D-glutamate-meso-2,6-diaminoheptanedioate-D-alanine + N-Acetyl-D-glucosamine(anhydrous)N-Acetylmuramic acid in the periplasm. N-Acetyl-D-glucosamine(anhydrous)N-Acetylmuramyl-tetrapeptide amidase (periplasm), encoded by SEED_fig_6666666_304729_peg_1292.
- ATP [cytosol] + H2O [cytosol] + L-alanine-D-glutamate-meso-2,6-diaminoheptanedioate-D-alanine [periplasm] -> L-alanine-D-glutamate-meso-2,6-diaminoheptanedioate-D-alanine [cytosol] + ADP [cytosol] + H+ [cytosol] + Phosphate [cytosol]. Tetrapeptide (LalaDgluMdapDala) transport via ABC system (periplasm), encoded by (SEED_fig_6666666_304729_peg_1798 and SEED_fig_6666666_304729_peg_1799 and SEED_fig_6666666_304729_peg_1800 and SEED_fig_6666666_304729_peg_1801) or (SEED_fig_6666666_304729_peg_1797 and SEED_fig_6666666_304729_peg_1798 and SEED_fig_6666666_304729_peg_1799 and SEED_fig_6666666_304729_peg_1800 and SEED_fig_6666666_304729_peg_1801).
- L-alanine-D-glutamate-meso-2,6-diaminoheptanedioate-D-alanine + ATP + UDP-N-acetylmuramate -> ADP + H+ + Phosphate + UDP-N-acetylmuramoyl-L-alanyl-D-gamma-glutamyl-meso-2,6-diaminopimelate-D-alanine in the cytosol. UDP-N-acetylmuramate:L-alanyl-gamma-D-glutamyl-meso-diaminopimelate-D-alanine ligase, encoded by SEED_fig_6666666_304729_peg_3022.
- H2O + UDP-N-acetylmuramoyl-L-alanyl-D-gamma-glutamyl-meso-2,6-diaminopimelate-D-alanine -> D-Alanine + UDP-N-acetylmuramoyl-L-alanyl-D-gamma-glutamyl-meso-2,6-diaminopimelate in the cytosol. UDP-N-acetylmuramoyl-L-alanyl-D-gamma-glutamyl-meso-2,6-diaminopimelate-D-alanine L,D-carboxypeptidase, no gene assigned.
- N-Acetyl-D-glucosamine(anhydrous)N-Acetylmuramyl-tetrapeptide [periplasm] + H+ [periplasm] -> N-Acetyl-D-glucosamine(anhydrous)N-Acetylmuramyl-tetrapeptide [cytosol] + H+ [cytosol]. GlcNAc-anhMurNAc tetrapeptide transport in via proton symport (periplasm), encoded by SEED_fig_6666666_304729_peg_3720.
- N-Acetyl-D-glucosamine(anhydrous)N-Acetylmuramyl-tetrapeptide + H2O -> L-alanine-D-glutamate-meso-2,6-diaminoheptanedioate-D-alanine + N-Acetyl-D-glucosamine(anhydrous)N-Acetylmuramic acid in the cytosol. N-Acetyl-D-glucosamine(anhydrous)N-Acetylmuramyl-tetrapeptide amidase, encoded by SEED_fig_6666666_304729_peg_3871.
- N-Acetyl-D-glucosamine(anhydrous)N-Acetylmuramyl-tetrapeptide + H2O -> N-Acetyl-D-glucosamine + 1,6-anhydrous-N-Acetylmuramyl-tetrapeptide in the cytosol. N-Acetyl-D-glucosamine(anhydrous)N-Acetylmuramyl-tetrapeptide beta -1,4-N-acetylglucosaminidase, encoded by SEED_fig_6666666_304729_peg_22.
- 1,6-anhydrous-N-Acetylmuramyl-tetrapeptide + H2O -> L-alanine-D-glutamate-meso-2,6-diaminoheptanedioate-D-alanine + 1,6-anhydrous-N-Acetylmuramate in the cytosol. Anhydrous-N-Acetylmuramyl-tetrapeptide amidase, encoded by SEED_fig_6666666_304729_peg_3871.
- H2O + Two disacharide linked murein units, pentapeptide crosslinked tetrapeptide (A2pm->D-ala) (middle of chain) -> Two linked disacharide pentapeptide and tetrapeptide murein units (uncrosslinked, middle of chain) in the periplasm. Murein D,D-endopeptidase (murein5px4p) (periplasm), encoded by SEED_fig_6666666_304729_peg_3822.
- H2O + Three disacharide linked murein units (tetrapeptide crosslinked tetrapeptide (A2pm->D-ala) & tetrapeptide corsslinked tetrapeptide (A2pm->D-ala)) (middle of chain) -> Three disacharide linked murein units (tetrapeptide crosslinked tetrapeptide (A2pm->D-ala), one uncrosslinked tetrapaptide) (middle of chain) in the periplasm. Murein D,D-endopeptidase (murein4px4px4p) (periplasm), encoded by SEED_fig_6666666_304729_peg_3822.
- Three disacharide linked murein units (tetrapeptide crosslinked tetrapeptide (A2pm->D-ala), one uncrosslinked tetrapaptide) (middle of chain) -> N-Acetyl-D-glucosamine(anhydrous)N-Acetylmuramyl-tetrapeptide + Two disacharide linked murein units, tetrapeptide corsslinked tetrapeptide (A2pm->D-ala) (middle of chain) in the periplasm. Murein lytic transglycosylase (murein4px4p4p) (periplasm), encoded by SEED_fig_6666666_304729_peg_1080 or SEED_fig_6666666_304729_peg_16 or SEED_fig_6666666_304729_peg_3660 or SEED_fig_6666666_304729_peg_3726 or SEED_fig_6666666_304729_peg_3742 or SEED_fig_6666666_304729_peg_544.
- H2O + Two disacharide linked murein units, tetrapeptide corsslinked tetrapeptide (A2pm->D-ala) (middle of chain) -> Two linked disacharide tetrapeptide murein units (uncrosslinked, middle of chain) in the periplasm. Murein D,D-endopeptidase (murein4px4p) (periplasm), encoded by SEED_fig_6666666_304729_peg_3822.
- Two linked disacharide tetrapeptide murein units (uncrosslinked, middle of chain) -> 2 N-Acetyl-D-glucosamine(anhydrous)N-Acetylmuramyl-tetrapeptide in the periplasm. Murein lytic transglycosylase (murein4p4p) (periplasm), encoded by SEED_fig_6666666_304729_peg_1080 or SEED_fig_6666666_304729_peg_16 or SEED_fig_6666666_304729_peg_3660 or SEED_fig_6666666_304729_peg_3726 or SEED_fig_6666666_304729_peg_3742 or SEED_fig_6666666_304729_peg_544.
- H2O + Two disacharide linked murein units, tripeptide crosslinked tripeptide (A2pm->A2pm) (middle of chain) -> Two linked disacharide tripeptide murein units (uncrosslinked, middle of chain) in the periplasm. Murein L,D-endopeptidase (murein3px3p) (periplasm), encoded by SEED_fig_6666666_304729_peg_1729 or SEED_fig_6666666_304729_peg_2253 or SEED_fig_6666666_304729_peg_3142 or SEED_fig_6666666_304729_peg_3642 or SEED_fig_6666666_304729_peg_3890.
- Two linked disacharide tripeptide murein units (uncrosslinked, middle of chain) -> 2 N-Acetyl-D-glucosamine(anhydrous)N-Acetylmuramyl-tripeptide in the periplasm. Murein lytic transglycosylase (murein3p3p) (periplasm), encoded by SEED_fig_6666666_304729_peg_1080 or SEED_fig_6666666_304729_peg_16 or SEED_fig_6666666_304729_peg_3660 or SEED_fig_6666666_304729_peg_3726 or SEED_fig_6666666_304729_peg_3742 or SEED_fig_6666666_304729_peg_544.
- H2O + Two disacharide linked murein units, pentapeptide corsslinked tripeptide (A2pm->A2pm) (middle of chain) -> Two linked disacharide pentapeptide and tripeptide murein units (uncrosslinked, middle of chain) in the periplasm. Murein L,D-endopeptidase (murein5px3p) (periplasm), encoded by SEED_fig_6666666_304729_peg_1729 or SEED_fig_6666666_304729_peg_2253 or SEED_fig_6666666_304729_peg_3142 or SEED_fig_6666666_304729_peg_3642 or SEED_fig_6666666_304729_peg_3890.